Biotin metabolism in Candidatus Gastranaerophilales bacterium HUM_20
Subsystem of 1916232.0 (lanl/friendlyNets), a genome-scale metabolic model of Candidatus Gastranaerophilales bacterium HUM_20. It holds 6 reactions and 4 genes.
The model file names no subsystems; reactions are grouped by the subsystem or pathway that their identifiers have in BiGG, VMH, KEGG or MetaCyc, so a group may be only a fragment of its pathway.

reaction | equation | compartment | EC | gene rule | PMID
Biotin:CoA ligase (AMP-forming) | BIOT + ATP => PPi + Biotinyl-5-AMP | cytosol | 6.2.1.11, 6.3.4.10, 6.3.4.11 | DAB19367.1 | -
Biotinyl-5'-AMP:apo-[carboxylase] ligase (AMP-forming) | Biotinyl-5-AMP + Apo-[carboxylase] <=> AMP + H+ + Holo-[carboxylase] | cytosol | 6.3.4.10, 6.3.4.11, 6.3.4.15 | DAB19367.1 | -
6-Carboxyhexanoyl-CoA:L-alanine C-carboxyhexanoyltransferase (decarboxylating) | Pimeloyl-CoA + L-Alanine + H+ => CoA + CO2 + 8-Amino-7-oxononanoate | cytosol | 2.3.1.47 | DAB22862.1 | -
S-Adenosyl-L-methionine:8-amino-7-oxononanoate aminotransferase | 8-Amino-7-oxononanoate + S-Adenosyl-L-methionine <=> 7-8-Diaminononanoate + S-Adenosyl-4-methylthio-2-oxobutanoate | cytosol | 2.6.1.62 | DAB21808.1 | -
7,8-Diaminononanoate:carbon-dioxide cyclo-ligase | ATP + CO2 + 7-8-Diaminononanoate => Dethiobiotin + ADP + Phosphate + 3 H+ | cytosol | 6.3.3.3 | DAB21807.1 | -
RXN-11484 | 7-Hydroxy-7-oxoheptanoyl-[acyl-carrier protein] + L-Alanine + H+ => CO2 + 8-Amino-7-oxononanoate + ACP | cytosol | 2.3.1.47 | DAB22862.1 | -